2,5-xylenol and 3,5-xylenol degradation in an organism or community that the file does not name
Subsystem of SRR22360828_bin.6 (ParkinsonLab/Chicken_microbiome), a genome-scale metabolic model of an organism or community that the file does not name. It holds 8 reactions and 1 gene.

reaction | equation | compartment | EC | gene rule | PMID
4-Hydroxybenzaldehyde:NADP+ oxidoreductase | H2O + NADP + p-Hydroxybenzaldehyde ⇌ 2 H+ + NADPH + 4-Hydroxybenzoate | cytosol | 1.2.1.7 | k141_35062_43_1326 | -
benzaldehyde:NADP+ oxidoreductase | H2O + NADP + Benzaldehyde ⇌ 2 H+ + NADPH + Benzoate | cytosol | 1.2.1.7 | k141_35062_43_1326 | -
p-Methylbenzaldehyde:NADP+ oxidoreductase | H2O + NADP + p-Tolualdehyde ⇌ 2 H+ + NADPH + Toluate | cytosol | 1.2.1.7 | k141_35062_43_1326 | -
Benzaldehyde dehydrogenase | H2O + NAD + p-Tolualdehyde ⇌ 2 H+ + NADH + Toluate | cytosol | 1.2.1.7 | k141_35062_43_1326 | -
rxn03934 | H2O + NADP + o-Tolualdehyde ⇌ 2 H+ + NADPH + o-Toluate | cytosol | 1.2.1.7 | k141_35062_43_1326 | -
rxn03935 | H2O + NADP + m-Tolualdehyde ⇌ 2 H+ + NADPH + m-toluate | cytosol | 1.2.1.7 | k141_35062_43_1326 | -
Benzaldehyde dehydrogenase | H2O + NAD + m-Tolualdehyde ⇌ 2 H+ + NADH + m-toluate | cytosol | 1.2.1.7 | k141_35062_43_1326 | -
3-hydroxybenzaldehyde:NADP+ oxidoreductase | H2O + NADP + 3-Hydroxybenzaldehyde ⇌ 2 H+ + NADPH + 3-Hydroxybenzoate | cytosol | 1.2.1.7 | k141_35062_43_1326 | -